D-Alanine metabolism in [Clostridium] sp. 2789STDY5608884 (metagenomic species pangenome msp_0373)
Subsystem of Gut microbiome atlas model msp_0373, a genome-scale metabolic model of [Clostridium] sp. 2789STDY5608884 (metagenomic species pangenome msp_0373). It holds 4 reactions.
The model file names no subsystems; reactions are grouped by the subsystem or pathway that their identifiers have in BiGG, VMH, KEGG or MetaCyc, so a group may be only a fragment of its pathway.

reaction | equation | compartment | EC | gene rule | PMID
L-Alanine racemase | L-Alanine ⇌ D-Alanine | cytosol | 5.1.1.1 | - | -
D-Alanine:2-oxoglutarate aminotransferase | 2-Oxoglutarate + D-Alanine ⇌ Pyruvate + D-Glutamate | cytosol | 2.6.1.21 | - | -
D-AlanineD-Alanine ligase (ADP-forming) | ATP + 2 D-Alanine → ADP + Phosphate + H+ + Ala-Ala | cytosol | 6.3.2.4 | - | -
D-Alanine:poly(ribitol phosphate) ligase (AMP-forming) | ATP + D-Alanine + (Ribitol phosphate)n ⇌ PPi + AMP + O-D-Alanyl-poly(ribitol phosphate) | cytosol | 6.1.1.13 | - | -